One subsystem of SR_BR_Cellulose (itsamit/BovineGut), a genome-scale metabolic model of an organism or community that the file does not name: 6 reactions and 2 genes.
The model file names no subsystems; reactions are grouped by the subsystem or pathway that their identifiers have in BiGG, VMH, KEGG or MetaCyc, so a group may be only a fragment of its pathway.

reaction | equation | compartment | EC | gene rule | PMID
rxn07875 | Geranial + H2O + NAD <-> Geranic acid + NADH + 2 H+ | c0sr | 1.2.1.-, 1.2.1.86 | fig|6666666.1104745.peg.569 | -
rxn07876 | (R)-(+)-Citronellal + H2O + NAD <-> Citronellate + NADH + 2 H+ | c0sr | 1.2.1.- | fig|6666666.1104745.peg.569 | -
rxn07885 | (S)-(-)-Citronellal + H2O + NAD <-> NADH + 2 H+ + Citronellate | c0sr | 1.2.1.- | fig|6666666.1104745.peg.569 | -
rxn07875 | Geranial + H2O + NAD <-> Geranic acid + NADH + 2 H+ | c0br | 1.2.1.-, 1.2.1.86 | fig|6666666.1104739.peg.1038 | -
rxn07876 | (R)-(+)-Citronellal + H2O + NAD <-> Citronellate + NADH + 2 H+ | c0br | 1.2.1.- | fig|6666666.1104739.peg.1038 | -
rxn07885 | (S)-(-)-Citronellal + H2O + NAD <-> NADH + 2 H+ + Citronellate | c0br | 1.2.1.- | fig|6666666.1104739.peg.1038 | -

Genes: fig|6666666.1104745.peg.569, fig|6666666.1104739.peg.1038

Subsystem: Geraniol degradation